One subsystem of Nogales2008 - Genome-scale metabolic network of Pseudomonas putida (iJN746) (ankueken/network_reduction_by_balanced_complexes), a genome-scale metabolic model of Pseudomonas putida KT2440: 42 reactions and 5 genes.
The model file names no subsystems; reactions are grouped by the subsystem or pathway that their identifiers have in BiGG, VMH, KEGG or MetaCyc, so a group may be only a fragment of its pathway.

reaction | equation | compartment | EC | gene rule | PMID
CO2 transport via diffusion (extracellular to periplasm) | CO2 [extraorganism] -> CO2 [periplasm] | several | - | - | -
H2O transport via diffusion (extracellular to periplasm) | H2O [extraorganism] -> H2O [periplasm] | several | - | - | -
proton transport via diffusion (extracellular to periplasm) | H+ [extraorganism] -> H+ [periplasm] | several | - | - | -
sodium transport via diffusion (extracellular to periplasm) | Sodium [extraorganism] -> Sodium [periplasm] | several | - | - | -
ammonia transport via diffusion (extracellular to periplasm) | Ammonium [extraorganism] -> Ammonium [periplasm] | several | - | - | -
oxygen transport via diffusion (extracellular to periplasm) | O2 [extraorganism] -> O2 [periplasm] | several | - | - | -
phosphate transport via diffusion (extracellular to periplasm) | Phosphate [extraorganism] -> Phosphate [periplasm] | several | - | - | -
CO2 transport via diffusion (extracellular to periplasm) | CO2 [periplasm] -> CO2 [extraorganism] | several | - | - | -
H2O transport via diffusion (extracellular to periplasm) | H2O [periplasm] -> H2O [extraorganism] | several | - | - | -
proton transport via diffusion (extracellular to periplasm) | H+ [periplasm] -> H+ [extraorganism] | several | - | - | -
sodium transport via diffusion (extracellular to periplasm) | Sodium [periplasm] -> Sodium [extraorganism] | several | - | - | -
ammonia transport via diffusion (extracellular to periplasm) | Ammonium [periplasm] -> Ammonium [extraorganism] | several | - | - | -
oxygen transport via diffusion (extracellular to periplasm) | O2 [periplasm] -> O2 [extraorganism] | several | - | - | -
phosphate transport via diffusion (extracellular to periplasm) | Phosphate [periplasm] -> Phosphate [extraorganism] | several | - | - | -
alpha-ketoglutarate transport via diffusion (extracellular to periplasm) | 2-Oxoglutarate [extraorganism] -> 2-Oxoglutarate [periplasm] | several | - | - | -
alpha-ketoglutarate transport via diffusion (extracellular to periplasm) | 2-Oxoglutarate [periplasm] -> 2-Oxoglutarate [extraorganism] | several | - | - | -
citrate transport via diffusion (extracellular to periplasm) | Citrate [extraorganism] -> Citrate [periplasm] | several | - | PP_1419 | -
citrate transport via diffusion (extracellular to periplasm) | Citrate [periplasm] -> Citrate [extraorganism] | several | - | PP_1419 | -
D-lactate transport via diffusion (extracellular to periplasm) | D-Lactate [extraorganism] -> D-Lactate [periplasm] | several | - | - | -
D-lactate transport via diffusion (extracellular to periplasm) | D-Lactate [periplasm] -> D-Lactate [extraorganism] | several | - | - | -
D-gluconate transport via diffusion (extracellular to periplasm) | D-Gluconate [extraorganism] -> D-Gluconate [periplasm] | several | - | - | -
D-gluconate transport via diffusion (extracellular to periplasm) | D-Gluconate [periplasm] -> D-Gluconate [extraorganism] | several | - | - | -
glucose transport via diffusion (extracellular to periplasm) | D-Glucose [extraorganism] -> D-Glucose [periplasm] | several | - | PP_1019 or PP_1445 | -
glucose transport via diffusion (extracellular to periplasm) | D-Glucose [periplasm] -> D-Glucose [extraorganism] | several | - | PP_1019 or PP_1445 | -
Glyceraldehyde transport via diffusion (extracellular to periplasm) | D-Glyceraldehyde [extraorganism] -> D-Glyceraldehyde [periplasm] | several | - | - | -
Glyceraldehyde transport via diffusion (extracellular to periplasm) | D-Glyceraldehyde [periplasm] -> D-Glyceraldehyde [extraorganism] | several | - | - | -
glycolate transport via diffusion (extracellular to periplasm) | Glycolate [extraorganism] -> Glycolate [periplasm] | several | - | - | -
glycolate transport via diffusion (extracellular to periplasm) | Glycolate [periplasm] -> Glycolate [extraorganism] | several | - | - | -
glycerol transport via diffusion (extracellular to periplasm) | Glycerol [extraorganism] -> Glycerol [periplasm] | several | - | PP_1019 or PP_1445 | -
glycerol transport via diffusion (extracellular to periplasm) | Glycerol [periplasm] -> Glycerol [extraorganism] | several | - | PP_1019 or PP_1445 | -
Glycine transport via diffusion (extracellular to periplasm) | Glycine [extraorganism] -> Glycine [periplasm] | several | - | PP_0883 | -
Glycine transport via diffusion (extracellular to periplasm) | Glycine [periplasm] -> Glycine [extraorganism] | several | - | PP_0883 | -
isocitrate transport, external | Isocitrate [extraorganism] -> Isocitrate [periplasm] | several | - | PP_1419 | -
isocitrate transport, external | Isocitrate [periplasm] -> Isocitrate [extraorganism] | several | - | PP_1419 | -
L-phenylalanine transport via diffusion (extracellular to periplasm) | L-Phenylalanine [extraorganism] -> L-Phenylalanine [periplasm] | several | - | - | -
L-phenylalanine transport via diffusion (extracellular to periplasm) | L-Phenylalanine [periplasm] -> L-Phenylalanine [extraorganism] | several | - | - | -
L-serine transport via diffusion (extracellular to periplasm) | L-Serine [extraorganism] -> L-Serine [periplasm] | several | - | - | -
L-serine transport via diffusion (extracellular to periplasm) | L-Serine [periplasm] -> L-Serine [extraorganism] | several | - | - | -
sulfate transport via diffusion (extracellular to periplasm) | Sulfate [extraorganism] -> Sulfate [periplasm] | several | - | - | -
sulfate transport via diffusion (extracellular to periplasm) | Sulfate [periplasm] -> Sulfate [extraorganism] | several | - | - | -
L-tyrosine transport via diffusion (extracellular to periplasm) | L-Tyrosine [extraorganism] -> L-Tyrosine [periplasm] | several | - | PP_3630 | -
L-tyrosine transport via diffusion (extracellular to periplasm) | L-Tyrosine [periplasm] -> L-Tyrosine [extraorganism] | several | - | PP_3630 | -

Subsystem: Transport, Outer Membrane Porin